699035.5 (emmamglass/PATHGENN): Terpenoid backbone biosynthesis
Organism: Clostridioides difficile M120
14 reactions and 14 genes.
The model file names no subsystems; reactions are grouped by the subsystem or pathway that their identifiers have in BiGG, VMH, KEGG or MetaCyc, so a group may be only a fragment of its pathway.
Identifiers like psim:KR76_10670 are KEGG genes, often of other species, which seem to stand in for this genome's matching genes.

reaction | equation | compartment | EC | gene rule | PMID
1-Deoxy-D-xylulose-5-phosphate isomeroreductase | 2-C-methyl-D-erythritol4-phosphate + NADP <-> NADPH + H+ + 1-deoxy-D-xylulose5-phosphate | cytosol | 1.1.1.267 | psim:KR76_10670 or cdc:CD196_1994 | -
CTP: 2-C-Methyl-D-erythritol 4-phosphate cytidylyltransferase | 2-C-methyl-D-erythritol4-phosphate + CTP -> 4--cytidine5-diphospho-2-C-methyl-D-erythritol + PPi | cytosol | 2.7.7.60 | - | -
Cdp-Me Kinase | 4--cytidine5-diphospho-2-C-methyl-D-erythritol + ATP <-> ADP + H+ + 2-phospho-4--cytidine5-diphospho-2-C-methyl-D-erythritol | cytosol | 2.7.1.148 | cdf:CD630_35660 | -
2-Phospho-4-(Cytidine 5'-Diphospho)-2-C-Methyl-D-Erythritol Cmp-Lyase (Cyclizing) | 2-phospho-4--cytidine5-diphospho-2-C-methyl-D-erythritol -> 2-C-methyl-D-erythritol2-4-cyclodiphosphate + CMP | cytosol | 4.6.1.12 | - | -
2-C-methyl-D-erythritol 2,4-cyclodiphosphate synthase | 2-C-methyl-D-erythritol2-4-cyclodiphosphate + CMP -> 2-phospho-4--cytidine5-diphospho-2-C-methyl-D-erythritol | cytosol | 4.6.1.12 | cdf:CD630_00480 | -
(E)-4-hydroxy-3-methylbut-2-en-1-yl-diphosphate:oxidized ferredoxin | 2 H+ + 2-C-methyl-D-erythritol2-4-cyclodiphosphate + 2 Reducedferredoxin <-> H2O + 1-Hydroxy-2-methyl-2-butenyl 4-diphosphate + 2 Oxidizedferredoxin | cytosol | 1.17.7.1 | cdf:CD630_21280 | -
(E)-4-hydroxy-3-methylbut-2-en-1-yl diphosphate reductase | 1-Hydroxy-2-methyl-2-butenyl 4-diphosphate + NADH + H+ -> H2O + NAD + DMAPP | cytosol | 1.17.1.2 | tfr:BR63_04245 or sth:STH1670 or cdf:CD630_18180 | -
(2E,6E)-farnesyl diphosphate synthetase | DMAPP + Isopentenyldiphosphate -> PPi + H+ + Geranyldiphosphate | cytosol | 2.5.1.1 | cdf:CD630_12050 | -
(2E,6E)-farnesyl diphosphate synthase | Geranyldiphosphate + Isopentenyldiphosphate -> PPi + H+ + Farnesyldiphosphate | cytosol | 2.5.1.10 | cdf:CD630_12050 | -
Heppp Synthase | 4 Isopentenyldiphosphate + Farnesyldiphosphate -> all-trans-Heptaprenyl diphosphate + 4 PPi + 4 H+ | cytosol | 2.5.1.30 | cdf:CD630_32720 or sth:STH903 | -
Trans,Trans-Farnesyl-Diphosphate:Isopentenyl-Diphosphate Farnesyltranstransferase | Isopentenyldiphosphate + Farnesyldiphosphate -> Geranylgeranyl diphosphate + PPi + H+ | cytosol | 2.5.1.29 | cdf:CD630_12050 | -
Isopentenylpyrophosphate Isomerase | Isopentenyldiphosphate <-> DMAPP | cytosol | 5.3.3.2 | mcol:MCOLE_v1c04920 | -
(E)-4-hydroxy-3-methylbut-2-en-1-yl diphosphate reductase | NADPH + H+ + 1-Hydroxy-2-methyl-2-butenyl 4-diphosphate -> H2O + NADP + Isopentenyldiphosphate | cytosol | 1.17.1.2 | tfr:BR63_04245 or sth:STH1670 or cdf:CD630_18180 | -
Di-Trans,Poly-Cis-Decaprenyl-Diphosphate:Isopentenyl-Diphosphate | trans,trans,cis-Geranylgeranyl diphosphate + 7 Isopentenyldiphosphate -> 7 PPi + 7 H+ + Bactoprenyl diphosphate | cytosol | 2.5.1.31 | cdf:CD630_27620 or cdf:CD630_21360 | -